One subsystem of EMBL GEMs Paracoccus yeei FDAARGOS 252, a genome-scale metabolic model of Paracoccus yeei FDAARGOS 252: 81 reactions and 3 genes.
The model file names no subsystems; reactions are grouped by the subsystem or pathway that their identifiers have in BiGG, VMH, KEGG or MetaCyc, so a group may be only a fragment of its pathway.

reaction | equation | compartment | EC | gene rule | PMID
3 hydroxyphenylacetic acid transport via diffusion extracellular to periplasm | 3 Hydroxyphenylacetic acid [extracellular space] <=> 3 Hydroxyphenylacetic acid [periplasm] | several | - | WP_080621348.1 | -
Acetoacetate transport via diffusion (extracellular to periplasm) | Acetoacetate [extracellular space] <=> Acetoacetate [periplasm] | several | - | - | -
Acetate transport via diffusion (extracellular to periplasm) | Acetate [extracellular space] <=> Acetate [periplasm] | several | - | WP_080621709.1 | -
Adenine transport via diffusion (extracellular to periplasm) | Adenine [extracellular space] <=> Adenine [periplasm] | several | - | - | -
L-alanine transport via diffusion (extracellular to periplasm) | L-Alanine [extracellular space] <=> L-Alanine [periplasm] | several | - | - | -
Allantoin transport via diffusion (extracellular to periplasm) | Allantoin [extracellular space] <=> Allantoin [periplasm] | several | - | - | -
GlcNAc-anhMurNAc transport via diffusion (extracellular to periplasm) | N-Acetyl-D-glucosamine(anhydrous)N-Acetylmuramic acid [extracellular space] <=> N-Acetyl-D-glucosamine(anhydrous)N-Acetylmuramic acid [periplasm] | several | - | - | -
Arsenite transport via diffusion (extracellular to periplasm) | Arsenite [extracellular space] <=> Arsenite [periplasm] | several | - | - | -
Butanesulfonate transport via diffusion (extracellular to periplasm) | Butanesulfonate [extracellular space] <=> Butanesulfonate [periplasm] | several | - | WP_080621709.1 | -
Butyrate transport via diffusion (extracellular to periplasm) | Butyrate (n-C4:0) [extracellular space] <=> Butyrate (n-C4:0) [periplasm] | several | - | WP_080621709.1 | -
Calcium (Ca+2) transport via diffusion (extracellular to periplasm) | Calcium [extracellular space] <=> Calcium [periplasm] | several | 3.6.3.8 | WP_080621709.1 | -
Cadmium (Cd+2) transport via diffusion (extracellular to periplasm) | Cadmium [extracellular space] <=> Cadmium [periplasm] | several | - | WP_080621709.1 | -
Choline transport via diffusion (extracellular to periplasm) | Choline [extracellular space] <=> Choline [periplasm] | several | - | - | -
Chloride (Cl-1) transport via diffusion (extracellular to periplasm) | Chloride [extracellular space] <=> Chloride [periplasm] | several | - | WP_080621709.1 | -
CO2 transport via diffusion (extracellular to periplasm) | CO2 [extracellular space] <=> CO2 [periplasm] | several | - | WP_080621709.1 | -
Cobalt (Co+2) transport via diffusion (extracellular to periplasm) | Co2+ [extracellular space] <=> Co2+ [periplasm] | several | - | WP_080621709.1 | -
Copper (Cu+2) transport via diffusion (extracellular to periplasm) | Cu2+ [extracellular space] <=> Cu2+ [periplasm] | several | - | WP_080621709.1 | -
Copper (Cu+1) transport via diffusion (extracellular to periplasm) | Cu+ [extracellular space] <=> Cu+ [periplasm] | several | - | WP_080621709.1 | -
L-cysteine transport via diffusion (extracellular to periplasm) | L-Cysteine [extracellular space] <=> L-Cysteine [periplasm] | several | - | - | -
D-arabinose transport via diffusion (extracellular to periplasm) | D Arabinose [extracellular space] <=> D Arabinose [periplasm] | several | - | WP_080621348.1 | -
Decanoate transport via diffusion (extracellular to periplasm) | Decanoate (n-C10:0) [extracellular space] <=> Decanoate (n-C10:0) [periplasm] | several | - | - | -
D-lactate transport via diffusion (extracellular to periplasm) | D-Lactate [extracellular space] <=> D-Lactate [periplasm] | several | - | - | -
Ethanesulfonate transport via diffusion (extracellular to periplasm) | Ethanesulfonate [extracellular space] <=> Ethanesulfonate [periplasm] | several | - | WP_080621709.1 | -
Ethanol transport via diffusion (extracellular to periplasm) | Ethanol [extracellular space] <=> Ethanol [periplasm] | several | - | WP_080621709.1 | -
Iron (II) transport via diffusion (extracellular to periplasm) | Fe2+ [extracellular space] <=> Fe2+ [periplasm] | several | - | WP_080621709.1 | -
Iron (III) transport via diffusion (extracellular to periplasm) | Fe3+ [extracellular space] <=> Fe3+ [periplasm] | several | - | WP_080621709.1 | -
Formate transport via diffusion (extracellular to periplasm) | Formate [extracellular space] <=> Formate [periplasm] | several | - | WP_080621709.1 | -
Fumarate transport via diffusion (extracellular to periplasm) | Fumarate [extracellular space] <=> Fumarate [periplasm] | several | - | - | -
Glycero-3-phosphocholine transport via diffusion (extracellular to periplasm) | Sn-Glycero-3-phosphocholine [extracellular space] <=> Sn-Glycero-3-phosphocholine [periplasm] | several | - | - | -
Beta D-galactose transport via diffusion (extracellular to periplasm) | Beta D-Galactose [extracellular space] <=> Beta D-Galactose [periplasm] | several | - | - | -
Glucose transport via diffusion (extracellular to periplasm) | D-Glucose [extracellular space] <=> D-Glucose [periplasm] | several | - | - | -
L-glutamine transport via diffusion (extracellular to periplasm) | L-Glutamine [extracellular space] <=> L-Glutamine [periplasm] | several | - | - | -
Glycine betaine transport via diffusion (extracellular to periplasm) | Glycine betaine [extracellular space] <=> Glycine betaine [periplasm] | several | - | - | -
Glycerol-2-phosphate transport via diffusion (extracellular to periplasm) | Glycerol 2-phosphate [extracellular space] <=> Glycerol 2-phosphate [periplasm] | several | - | - | -
Glycerol transport via diffusion (extracellular to periplasm) | Glycerol [extracellular space] <=> Glycerol [periplasm] | several | - | WP_080621709.1 | -
Glycine transport via diffusion (extracellular to periplasm) | Glycine [extracellular space] <=> Glycine [periplasm] | several | - | - | -
H2O transport via diffusion (extracellular to periplasm) | H2O [extracellular space] <=> H2O [periplasm] | several | - | E2975_RS21425 or WP_080621709.1 (can also be spontaneous) | -
Hydrogen transport via diffusion (extracellular to periplasm) | H2 [extracellular space] <=> H2 [periplasm] | several | - | WP_080621709.1 | -
3-hydroxycinnamic acid transport via diffusion (extracellular to periplasm) | 3-hydroxycinnamic acid [extracellular space] <=> 3-hydroxycinnamic acid [periplasm] | several | - | - | -
Mercury (Hg+2) transport via diffusion (extracellular to periplasm) | Hg2+ [extracellular space] <=> Hg2+ [periplasm] | several | - | - | -
3-(3-hydroxyphenyl)propionate transport via diffusion (extracellular to periplasm) | 3-(3-hydroxy-phenyl)propionate [extracellular space] <=> 3-(3-hydroxy-phenyl)propionate [periplasm] | several | - | - | -
Proton transport via diffusion (extracellular to periplasm) | H+ [extracellular space] <=> H+ [periplasm] | several | - | WP_080621709.1 | -
Hypoxanthine transport via diffusion (extracellular to periplasm) | Hypoxanthine [extracellular space] <=> Hypoxanthine [periplasm] | several | - | WP_080621709.1 | -
L-isoleucine transport via diffusion (extracellular to periplasm) | L-Isoleucine [extracellular space] <=> L-Isoleucine [periplasm] | several | - | WP_080621709.1 | -
Isethionate transport via diffusion (extracellular to periplasm) | Isethionic acid [extracellular space] <=> Isethionic acid [periplasm] | several | - | WP_080621709.1 | -
Potassium transport via diffusion (extracellular to periplasm) | Potassium [extracellular space] <=> Potassium [periplasm] | several | - | WP_080621709.1 | -
L-leucine transport via diffusion (extracellular to periplasm) | L-Leucine [extracellular space] <=> L-Leucine [periplasm] | several | - | WP_080621709.1 | -
L-lactate transport via diffusion (extracellular to periplasm) | L-Lactate [extracellular space] <=> L-Lactate [periplasm] | several | - | - | -
L-lysine transport via diffusion (extracellular to periplasm) | L-Lysine [extracellular space] <=> L-Lysine [periplasm] | several | - | WP_080621709.1 | -
D-Malate transport via diffusion (extracellular to periplasm) | D-Malate [extracellular space] <=> D-Malate [periplasm] | several | - | - | -
Methanol transport via diffusion (extracellular to periplasm) | Methanol [extracellular space] <=> Methanol [periplasm] | several | - | WP_080621709.1 | -
L-methionine transport via diffusion (extracellular to periplasm) | L-Methionine [extracellular space] <=> L-Methionine [periplasm] | several | - | - | -
Magnesium (Mg+2) transport via diffusion (extracellular to periplasm) | Magnesium [extracellular space] <=> Magnesium [periplasm] | several | - | WP_080621709.1 | -
Manganese (Mn+2) transport via diffusion (extracellular to periplasm) | Mn2+ [extracellular space] <=> Mn2+ [periplasm] | several | - | WP_080621709.1 | -
Molybdate transport via diffusion (extracellular to periplasm) | Molybdate [extracellular space] <=> Molybdate [periplasm] | several | - | WP_080621709.1 | -
Methanesulfonate transport via diffusion (extracellular to periplasm) | Methanesulfonate [extracellular space] <=> Methanesulfonate [periplasm] | several | - | WP_080621709.1 | -
Sodium transport via diffusion (extracellular to periplasm) | Sodium [extracellular space] <=> Sodium [periplasm] | several | - | WP_080621709.1 | -
Ammonia transport via diffusion (extracellular to periplasm) | Ammonium [extracellular space] <=> Ammonium [periplasm] | several | - | WP_080621709.1 (can also be spontaneous) | -
Nickel transport via diffusion (extracellular to periplasm) | Nickel [extracellular space] <=> Nickel [periplasm] | several | - | WP_080621709.1 | -
Nitrite transport via diffusion (extracellular to periplasm) | Nitrite [extracellular space] <=> Nitrite [periplasm] | several | - | WP_080621709.1 | -
Nitrate transport via diffusion (extracellular to periplasm) | Nitrate [extracellular space] <=> Nitrate [periplasm] | several | - | WP_080621709.1 | -
Oxaloacetate transport via diffusion extracellular to periplasm | Oxaloacetate [extracellular space] <=> Oxaloacetate [periplasm] | several | 5.3.2.2 | - | -
Octanoate transport via diffusion (extracellular to periplasm) | Octanoate (n-C8:0) [extracellular space] <=> Octanoate (n-C8:0) [periplasm] | several | - | - | -
Orotate transport via diffusion (extracellular to periplasm) | Orotate [extracellular space] <=> Orotate [periplasm] | several | - | - | -
Phosphate transport via diffusion (extracellular to periplasm) | Phosphate [extracellular space] <=> Phosphate [periplasm] | several | - | WP_080621709.1 | -
Propionate transport via diffusion | Propionate (n-C3:0) [extracellular space] <=> Propionate (n-C3:0) [periplasm] | several | - | WP_080621709.1 | -
L-Prolinylglycine transport via diffusion (extracellular to periplasm) | L-Prolinylglycine [extracellular space] <=> L-Prolinylglycine [periplasm] | several | - | - | -
Putrescine transport via diffusion (extracellular to periplasm) | Putrescine [extracellular space] <=> Putrescine [periplasm] | several | - | - | -
Pyruvate transport via diffusion (extracellular to periplasm) | Pyruvate [extracellular space] <=> Pyruvate [periplasm] | several | - | WP_080621709.1 | -
Ribose transport via diffusion (extracellular to periplasm) | D-Ribose [extracellular space] <=> D-Ribose [periplasm] | several | - | - | -
Shikimate transport via diffusion (extracellular to periplasm) | Shikimate [extracellular space] <=> Shikimate [periplasm] | several | - | - | -
Sulfite transport via diffusion (extracellular to periplasm) | Sulfite [extracellular space] <=> Sulfite [periplasm] | several | - | WP_080621709.1 | -
Sulfate transport via diffusion (extracellular to periplasm) | Sulfate [extracellular space] <=> Sulfate [periplasm] | several | - | WP_080621709.1 | -
Sulfoaceate transport via diffusion (extracellular to periplasm) | Sulfoacetate [extracellular space] <=> Sulfoacetate [periplasm] | several | - | WP_080621709.1 | -
Taurine transport via diffusion (extracellular to periplasm) | Taurine [extracellular space] <=> Taurine [periplasm] | several | - | WP_080621709.1 | -
L-threonine transport via diffusion (extracellular to periplasm) | L-Threonine [extracellular space] <=> L-Threonine [periplasm] | several | - | - | -
Thiosulfate transport via diffusion (extracellular to periplasm) | Thiosulfate [extracellular space] <=> Thiosulfate [periplasm] | several | - | WP_080621709.1 | -
Uracil transport via diffusion (extracellular to periplasm) | Uracil [extracellular space] <=> Uracil [periplasm] | several | - | - | -
L-valine transport via diffusion (extracellular to periplasm) | L-Valine [extracellular space] <=> L-Valine [periplasm] | several | - | WP_080621709.1 | -
L-xylulose transport via diffusion (extracellular to periplasm) | L-Xylulose [extracellular space] <=> L-Xylulose [periplasm] | several | - | - | -
Zinc (Zn+2) transport via diffusion (extracellular to periplasm) | Zinc [extracellular space] <=> Zinc [periplasm] | several | - | WP_080621709.1 | -

Genes: WP_080621348.1, WP_080621709.1, E2975_RS21425

Subsystem: Transport, Outer Membrane Porin